Cardiolipin Biosynthesis CL(15:0/16:0/20:0/20:4(5Z,8Z,11Z,14Z)) (SMP0097841, PW098864)

Organism: Drosophila melanogaster
Category: Metabolite Pathway / Metabolic

Reactions:
1. NADH + Dihydroxyacetone phosphate + Hydrogen Ion => NAD + Glycerol 3-phosphate; catalyst: Glycerol-3-phosphate dehydrogenase [NAD(+)], cytoplasmic (Gpdh)
2. Pentadecanoyl-CoA + Glycerol 3-phosphate => Coenzyme A + LPA(15:0/0:0); catalyst: BcDNA.GH07066 (mino)
3. Palmityl-CoA + LPA(15:0/0:0) => Coenzyme A + PA(15:0/16:0); catalyst: 1-acyl-sn-glycerol-3-phosphate acyltransferase (Agpat1)
4. Transport: PA(15:0/16:0) [Mitochondrial Outer Membrane] => PA(15:0/16:0) [Mitochondrial Inner Membrane]
5. Cytidine triphosphate + PA(15:0/16:0) => CDP-DG(15:0/16:0) + Pyrophosphate; catalyst: Phosphatidate cytidylyltransferase (CdsA-RA); EC 2.7.7.41
6. CDP-DG(15:0/16:0) + Glycerol 3-phosphate => Cytidine monophosphate + PGP(15:0/16:0); catalyst: CDP-diacylglycerol--glycerol-3-phosphate 3-phosphatidyltransferase (PL D); EC 2.7.8.5
7. PGP(15:0/16:0) + Water => PG(15:0/16:0) + Phosphate; catalyst: Phosphatidylglycerophosphatase and protein-tyrosine phosphatase 1 (PTPMT1)
8. PG(15:0/16:0) + CDP-DG(20:0/20:4(5Z,8Z,11Z,14Z)) => Cytidine monophosphate + CL(15:0/16:0/20:0/20:4(5Z,8Z,11Z,14Z)); catalyst: Probable cardiolipin synthase (CMP-forming) (CLS)

Linked pathways:
Glycolysis via Dihydroxyacetone phosphate

Proteins:
Phosphatidate cytidylyltransferase (CdsA-RA, B6IDT4); BcDNA.GH07066 (mino, Q9Y137); 1-acyl-sn-glycerol-3-phosphate acyltransferase (Agpat1, Q9VYJ4); Glycerol-3-phosphate dehydrogenase [NAD(+)], cytoplasmic (Gpdh, Q9VML0); CDP-diacylglycerol--glycerol-3-phosphate 3-phosphatidyltransferase (PL D, Q9VE36); Phosphatidylglycerophosphatase and protein-tyrosine phosphatase 1 (PTPMT1, Q9VCI6); Probable cardiolipin synthase (CMP-forming) (CLS, Q9VBN4)

Metabolites:
CDP-DG(15:0/16:0); CDP-DG(20:0/20:4(5Z,8Z,11Z,14Z)); CL(15:0/16:0/20:0/20:4(5Z,8Z,11Z,14Z)); Coenzyme A; Cytidine monophosphate; Cytidine triphosphate; Dihydroxyacetone phosphate; Glycerol 3-phosphate; Hydrogen Ion; LPA(15:0/0:0); NAD; NADH; PA(15:0/16:0); PG(15:0/16:0); PGP(15:0/16:0); Palmityl-CoA; Pentadecanoyl-CoA; Phosphate; Pyrophosphate; Water

Summary:
Cardiolipin (CL) is an important component of the inner mitochondrial membrane where it constitutes about 20% of the total lipid composition. It is essential for the optimal function of numerous enzymes that are involved in mitochondrial energy metabolism (Wikipedia). Cardiolipin biosynthesis occurs mainly in the mitochondria, but there also exists an alternative synthesis route for CDP-diacylglycerol that takes place in the endoplasmic reticulum. This second route may supplement this pathway. All membrane-localized enzymes are coloured dark green in the image. First, dihydroxyacetone phosphate (or glycerone phosphate) from glycolysis is used by the cytosolic enzyme glycerol-3-phosphate dehydrogenase [NAD(+)] to synthesize sn-glycerol 3-phosphate. Second, the mitochondrial outer membrane enzyme glycerol-3-phosphate acyltransferase esterifies an acyl-group to the sn-1 position of sn-glycerol 3-phosphate to form 1-acyl-sn-glycerol 3-phosphate (lysophosphatidic acid or LPA). Third, the enzyme 1-acyl-sn-glycerol-3-phosphate acyltransferase converts LPA into phosphatidic acid (PA or 1,2-diacyl-sn-glycerol 3-phosphate) by esterifying an acyl-group to the sn-2 position of the glycerol backbone. PA is then transferred to the inner mitochondrial membrane to continue cardiolipin synthesis. Fourth, magnesium-dependent phosphatidate cytidylyltransferase catalyzes the conversion of PA into CDP-diacylglycerol. Fifth, CDP-diacylglycerol--glycerol-3-phosphate 3-phosphatidyltransferase synthesizes phosphatidylglycerophosphate (PGP). Sixth, phosphatidylglycerophosphatase and protein-tyrosine phosphatase dephosphorylates PGP to form phosphatidylglycerol (PG). Last, cardiolipin synthase catalyzes the synthesis of cardiolipin by transferring a phosphatidyl group from a second CDP-diacylglycerol to PG. It requires a divalent metal cation cofactor.

References:
PMID 21676256, PMID 22409430, PMID 21985965, PMID 10731132, PMID 12537568, PMID 12537572